One subsystem of AGORA2 Escherichia coli E22, a genome-scale metabolic model of Escherichia coli E22, version 2.01: 6 reactions and 2 genes.

- Cholate + NAD+ <-> 3alpha,12alpha-Dihydroxy-7-oxo-5beta-cholanate + H+ + NADH in the cytosol. 7-alpha-hydroxysteroid dehydrogenase, no gene assigned.
- Cholate [periplasm] + NAD+ [cytosol] <-> 3alpha,12alpha-Dihydroxy-7-oxo-5beta-cholanate [periplasm] + H+ [cytosol] + NADH [cytosol]. 7-alpha hydroxysteroid dehydrogenase, NAD+ dependent, cholate specific, periplasmatic, no gene assigned.
- chenodeoxycholate [periplasm] + NAD+ [cytosol] <-> 7-Dehydrochenodeoxycholate [periplasm] + H+ [cytosol] + NADH [cytosol]. 7-alpha hydroxysteroid dehydrogenase, NAD+ dependent, chenodeoxycholate specific, periplasmatic, no gene assigned.
- Glycodeoxycholic Acid + H2O -> deoxycholic acid + Glycine + H+ in the periplasm. Glycodeoxycholate hydrolysis by bile salt hydrolase (EC 3.5.1.24), periplasmatic, no gene assigned.
- 3alpha,7alpha,12alpha,24-Tetrahydroxy-5beta-cholestanoyl-CoA + NAD+ <-> 3alpha,7alpha,12alpha-trihydroxy-24-oxo-5beta-cholestan-26-oyl-CoA(4-) + H+ + NADH in the cytosol. rxn03289, encoded by ECE22_RS21400 or ECE22_RS04070.
- H2O + Taurodeoxycholic acid -> deoxycholic acid + Taurine in the periplasm. Taurodeoxycholate hydrolysis by bile salt hydrolase (EC 3.5.1.24), periplasmatic, no gene assigned.

Subsystem: Bile acid metabolism